One subsystem of EMBL GEMs Bulleidia extructa W1219, a genome-scale metabolic model of Bulleidia extructa W1219: 4 reactions and 3 genes.
The model file names no subsystems; reactions are grouped by the subsystem or pathway that their identifiers have in BiGG, VMH, KEGG or MetaCyc, so a group may be only a fragment of its pathway.

reaction | equation | compartment | EC | gene rule | PMID
Diaminopimelate decarboxylase | Meso-2,6-Diaminoheptanedioate + H+ => CO2 + L-Lysine | cytosol | 4.1.1.20 | WP_006627579.1 | -
Succinyl-diaminopimelate desuccinylase | H2O + N-Succinyl-LL-2,6-diaminoheptanedioate => LL-2,6-Diaminoheptanedioate + Succinate | cytosol | 3.5.1.18 | WP_006626601.1 or WP_006627493.1 | -
Succinyldiaminopimelate transaminase | 2-Oxoglutarate + N-Succinyl-LL-2,6-diaminoheptanedioate <=> L-Glutamate + N-Succinyl-2-L-amino-6-oxoheptanedioate | cytosol | 2.6.1.17 | - | -
Tetrahydrodipicolinate succinylase | H2O + Succinyl-CoA + 2,3,4,5-Tetrahydrodipicolinate => CoA + N-Succinyl-2-L-amino-6-oxoheptanedioate | cytosol | 2.3.1.117 | - | -

Genes: WP_006627579.1, WP_006626601.1, WP_006627493.1

Subsystem: Threonine and Lysine Metabolism